MEint2297_SEED_model (joshamilton/Hamilton_acI_2017): genome-scale metabolic model of an organism or community that the file does not name
File MEint2297.xml in the GitHub repository joshamilton/Hamilton_acI_2017.

The model has 709 reactions, 850 metabolites and 490 genes. Metabolites by compartment: cytosol_0 746, extracellular_0 104.
The model file names no subsystems; reactions are grouped by the subsystem or pathway that their identifiers have in BiGG, VMH, KEGG or MetaCyc, so a group may be only a fragment of its pathway.

Subsystems (reactions, genes):
- Reactions with no subsystem: 209, 150
- Transport: 58, 67
- Exchange and demand reactions: 52, 0
- Purine metabolism: 37, 27
- Fatty acid biosynthesis: 25, 15
- Pyrimidine metabolism: 22, 26
- Phenylalanine, tyrosine and tryptophan biosynthesis: 16, 22
- Glycine, serine and threonine metabolism: 15, 18
- Valine, leucine and isoleucine degradation: 15, 6
- Arginine and proline metabolism: 14, 15
- Glycolysis / Gluconeogenesis: 13, 19
- Cysteine and methionine metabolism: 12, 11
- Fatty acid elongation: 12, 2
- Folate biosynthesis: 11, 9
- Histidine metabolism: 11, 14
- Citrate cycle (TCA cycle): 10, 14
- Nicotinate and nicotinamide metabolism: 10, 12
- Pantothenate and CoA biosynthesis: 10, 8
- Valine, leucine and isoleucine biosynthesis: 9, 6
- Terpenoid backbone biosynthesis: 9, 5
- Alanine, aspartate and glutamate metabolism: 8, 11
- Riboflavin metabolism: 8, 5
- Pentose phosphate pathway: 8, 7
- Vitamin B6 metabolism: 7, 8
- Ubiquinone and other terpenoid-quinone biosynthesis: 6, 6
- Pyruvate metabolism: 6, 8
- Peptidoglycan biosynthesis: 6, 7
- Fructose and mannose metabolism: 5, 7
- One carbon pool by folate: 5, 5
- Lysine biosynthesis: 5, 5
- Pentose and glucuronate interconversions: 4, 3
- Amino sugar and nucleotide sugar metabolism: 4, 3
- Glycerophospholipid metabolism: 4, 2
- Inositol phosphate metabolism: 4, 5
- Porphyrin and chlorophyll metabolism: 4, 5
- Carotenoid biosynthesis: 3, 1
- D-Glutamine and D-glutamate metabolism: 3, 5
- Methane metabolism: 3, 3
- Propanoate metabolism: 3, 1
- Glyoxylate and dicarboxylate metabolism: 3, 5
- Lysine degradation: 2, 2
- Thiamine metabolism: 2, 2
- Galactose metabolism: 2, 2
- D-Alanine metabolism: 2, 2
- beta-Alanine metabolism: 2, 4
- Glycerolipid metabolism: 2, 6
- Carbon fixation in photosynthetic organisms: 2, 2
- long-chain fatty acid activation: 2, 1
- Fatty Acid Degradation: 2, 2
- aerobic respiration I (cytochrome c): 2, 4
- Nitrogen metabolism: 2, 1
- Tryptophan metabolism: 2, 2
- Streptomycin biosynthesis: 1, 2
- superpathway of chorismate metabolism: 1, 2
- Butanoate metabolism: 1, 2
- ophiobolin F biosynthesis: 1, 1
- catechol degradation to beta-ketoadipate: 1, 2
- Glutathione metabolism: 1, 3
- ATP biosynthesis: 1, 2
- sedoheptulose bisphosphate bypass: 1, 1
- Synthesis and degradation of ketone bodies: 1, 1
- superpathway of histidine, purine, and pyrimidine biosynthesis: 1, 2
- Starch and sucrose metabolism: 1, 4
- Phenylalanine metabolism: 1, 1
- enterobacterial common antigen biosynthesis: 1, 1
- Carbon fixation pathways in prokaryotes: 1, 3
- aminopropanol phosphate biosynthesis II: 1, 0
- Tropane, piperidine and pyridine alkaloid biosynthesis: 1, 0

Biomass reaction GramNegativeBiomass auto biomass: 0.010648 Dianteisoheptadecanoylphosphatidylglycerol + 0.00309647 FAD + 0.00309647 2-Demethylmenaquinone 8 + 0.241799 L-Isoleucine + 0.50987 Glycine + 0.010648 Diisoheptadecanoylphosphatidylethanolamine + 0.00309647 NADP + 0.427934 L-Alanine + Protein biosynthesis + 0.0761465 L-Cysteine + 0.010648 Diisoheptadecanoylphosphatidylglycerol + 0.00309647 Zn2+ + 0.0250106 core oligosaccharide lipid A + 35.5403 H2O + 0.127801 L-Methionine + 0.154519 L-Phenylalanine + 0.0160207 dGTP + 0.0250106 Peptidoglycan polymer (n subunits) + 0.120677 L-Tyrosine + 0.00309647 CoA + 0.010648 Dianteisoheptadecanoylphosphatidylethanolamine + 0.00309647 Siroheme + 0.135407 GTP + 0.00309647 Cl- + 0.00309647 5-Methyltetrahydrofolate + 0.184355 L-Proline + 0.0908319 UTP + 0.00309647 Tetrahydrofolate + 0.00309647 Cu2+ + 0.352233 L-Valine + 0.010648 Stearoylcardiolipin (B. subtilis) + 0.00309647 10-Formyltetrahydrofolate + 0.375389 L-Leucine + 0.00309647 Spermidine + 0.00309647 Mn2+ + 0.00309647 Mg + 0.200831 L-Aspartate + 0.211073 L-Threonine + 0.285438 L-Lysine + 0.00309647 Putrescine + 0.00309647 Sulfate + 0.010648 Phosphatidylglycerol dioctadecanoyl + 0.010648 Isoheptadecanoylcardiolipin (B. subtilis) + 0.0792636 L-Histidine + 0.0472019 L-Tryptophan + RNA transcription + 0.00309647 TPP + 0.200831 L-Asparagine + 0.0250106 Bactoprenyl diphosphate + 0.179456 L-Serine + 0.219088 L-Glutamine + DNA replication + 0.00309647 Riboflavin + 0.00309647 Ca2+ + 0.0160207 dCTP + 0.00309647 Fe2+ + 0.010648 Anteisoheptadecanoylcardiolipin (B. subtilis) + 0.00309647 GSH + 0.00309647 Pyridoxal phosphate + 0.00309647 NAD + 0.00309647 Calomide + 0.00309647 Menaquinone 8 + 0.0160207 TTP + 0.00309647 Co2+ + 0.00309647 K+ + 0.0160207 dATP + 0.00309647 Ubiquinone-8 + 40.1102 ATP + 0.00309647 fe3 + 0.00309647 ACP + 0.00309647 S-Adenosyl-L-methionine + 0.0841036 CTP + 0.010648 phosphatidylethanolamine dioctadecanoyl + 0.246697 L-Arginine + 0.00309647 Heme + 0.219088 L-Glutamate => 40 ADP + 0.0250106 Peptidoglycan polymer (n-1 subunits) + 0.00309647 Dimethylbenzimidazole + 40 H+ + 0.00309647 Cobinamide + 0.00309647 apo-ACP + Biomass + 0.484601 PPi + 39.9969 Phosphate